Organism: Bos taurus
Category: Metabolic

## Reactions and transport
1. NADH + Dihydroxyacetone phosphate + Hydrogen Ion => NAD + Glycerol 3-phosphate; catalysed by Glycerol-3-phosphate dehydrogenase [NAD(+)], cytoplasmic (GPD1)
2. Octanoyl-CoA + Glycerol 3-phosphate => Coenzyme A + LPA(8:0/0:0); catalysed by Dihydroxyacetone phosphate acyltransferase (GNPAT)
3. Transport: LPA(8:0/0:0) [Mitochondrial Outer Membrane] => LPA(8:0/0:0) [Endoplasmic Reticulum Membrane]
4. LPA(8:0/0:0) + Octanoyl-CoA => Coenzyme A + PA(8:0/8:0); catalysed by 1-acyl-sn-glycerol-3-phosphate acyltransferase alpha (AGPAT1)
5. PA(8:0/8:0) + Water => DG(8:0/8:0/0:0) + Phosphate; catalysed by Lipin 1 (LPIN1)
6. DG(8:0/8:0/0:0) + Isononadecanoyl-CoA => Coenzyme A + TG(8:0/8:0/i-19:0); catalysed by Diacylglycerol O-acyltransferase 1 (DGAT1)

## Linked pathways
Glycolysis via Dihydroxyacetone phosphate

## Proteins
Glycerol-3-phosphate dehydrogenase [NAD(+)], cytoplasmic (GPD1, Q5EA88); Dihydroxyacetone phosphate acyltransferase (GNPAT, A4IF87); Lipin 1 (LPIN1, E1BPE8); Diacylglycerol O-acyltransferase 1 (DGAT1, Q8MK44); 1-acyl-sn-glycerol-3-phosphate acyltransferase alpha (AGPAT1, Q95JH2)

## Metabolites
Coenzyme A; DG(8:0/8:0/0:0); Dihydroxyacetone phosphate; Glycerol 3-phosphate; Hydrogen Ion; Isononadecanoyl-CoA; LPA(8:0/0:0); NAD; NADH; Octanoyl-CoA; PA(8:0/8:0); Phosphate; TG(8:0/8:0/i-19:0); Water

## Description
A triglyceride (TG, triacylglycerol, TAG, or triacylglyceride) is an ester derived from glycerol and three fatty acids. Triglycerides are the main constituents of body fat in humans and other animals, as well as vegetable fat. They are also present in the blood to enable the bidirectional transference of adipose fat and blood glucose from the liver, and are a major component of human skin oils (Wikipedia). De novo biosynthesis of triglycerides is also known as the phosphatidic acid pathway, and it is mainly associated with the liver and adipose tissue. All membrane-localized enzymes are coloured dark green in the image. First, dihydroxyacetone phosphate (or glycerone phosphate) from glycolysis is used by the cytosolic enzyme glycerol-3-phosphate dehydrogenase [NAD(+)] to synthesize sn-glycerol 3-phosphate. Second, the mitochondrial outer membrane enzyme glycerol-3-phosphate acyltransferase esterifies an acyl-group to the sn-1 position of sn-glycerol 3-phosphate to form 1-acyl-sn-glycerol 3-phosphate (lysophosphatidic acid or LPA). The next three steps are localized to the endoplasmic reticulum membrane. The enzyme 1-acyl-sn-glycerol-3-phosphate acyltransferase converts LPA into phosphatidic acid (1,2-diacyl-sn-glycerol 3-phosphate) by esterifying an acyl-group to the sn-2 position of the glycerol backbone. Next, magnesium-dependent phosphatidate phosphatase catalyzes the conversion of phosphatidic acid into diacylglycerol. Last, the enzyme diacylglycerol O-acyltransferase synthesizes triacylglycerol from diacylglycerol and a fatty acyl-CoA.

Pathway: De Novo Triacylglycerol Biosynthesis TG(8:0/8:0/i-19:0) (SMP0110209, PW111252)